One subsystem of 2702.519 (emmamglass/bacterialvaginosis_interactions), a genome-scale metabolic model of Gardnerella vaginalis: 34 reactions and 35 genes.
The model file names no subsystems; reactions are grouped by the subsystem or pathway that their identifiers have in BiGG, VMH, KEGG or MetaCyc, so a group may be only a fragment of its pathway.
The model names genes by KEGG entries, such as gvg:HMPREF0421_20759. These are probably homologs, not this organism's own genes.

reaction | equation | compartment | EC | gene rule | PMID
ODCase | Orotidylic acid + H+ => UMP + CO2 | cytosol | 4.1.1.23 | gvg:HMPREF0421_20759 or gvg:HMPREF0421_20750 | -
Ump Kinase | ATP + H+ + UMP <=> ADP + UDP | cytosol | 2.7.4.14, 2.7.4.22, 2.7.4.4 | oek:FFI11_013145 or gvg:HMPREF0421_20809 | -
Rxnqt-4150 | H2O + UMP => Uridine + Phosphate | cytosol | 3.1.3.5 | bih:BIP78_1623 | -
Uridine:Phosphate Alpha-D-Ribosyltransferase | Phosphate + Uridine <=> Uracil + Ribose 1-phosphate | cytosol | 2.4.2.2, 2.4.2.3 | psyt:DSAG12_03462 | -
UMP diphosphorylase | Uracil + PRPP => PPi + H+ + UMP | cytosol | 2.4.2.9 | gvg:HMPREF0421_20089 | -
dUTP:uridine 5'-phosphotransferase | Uridine + dUTP <=> H+ + UMP + dUDP | cytosol | 2.7.1.48 | - | -
dTTP:uridine 5'-phosphotransferase | TTP + Uridine <=> H+ + UMP + dTDP | cytosol | 2.7.1.48 | - | -
Thymidylate Kinase | ATP + H+ + dTMP <=> dTDP + ADP | cytosol | 2.7.4.12, 2.7.4.13, 2.7.4.9 | gvh:HMPREF9231_1283 | -
2'-Deoxyuridine 5'-diphosphate:oxidized-thioredoxin | UDP + trdrd <=> dUDP + trdox + H2O | cytosol | 1.17.4.1 | gvg:HMPREF0421_21332 or mev:Metev_0772 or jpo:G7058_09485 or gva:HMPREF0424_0176 | -
ATP:dUMP phosphotransferase | ATP + H+ + dUMP <=> ADP + dUDP | cytosol | 2.7.4.4, 2.7.4.9 | gvh:HMPREF9231_1283 | -
2'-Deoxycytidine diphosphate:oxidized-thioredoxin 2'-oxidoreductase | CDP + trdrd <=> dCDP + H2O + trdox | cytosol | 1.17.4.1 | gvg:HMPREF0421_21332 or mev:Metev_0772 or jpo:G7058_09485 or gva:HMPREF0424_0176 | -
Cytidylate Kinase | dCMP + ATP + H+ <=> ADP + dCDP | cytosol | 2.7.4.14, 2.7.4.25 | oek:FFI11_013145 | -
Thioredoxin Reductase (Nadph) | NADPH + H+ + trdox <=> NADP + trdrd | cytosol | 1.6.4.5, 1.8.1.9 | cmr:Cycma_1744 or tsm:ASU32_13775 or psyh:D0S48_18060 or gvg:HMPREF0421_20118 | -
deoxyuridine:orthophosphate 2-deoxy-D-ribosyltransferase | Phosphate + Deoxyuridine <=> deoxyribose-1-phosphate + Uracil | cytosol | 2.4.2.1, 2.4.2.23, 2.4.2.3 | psyt:DSAG12_03462 | -
CARBPSYN-RXN | H2O + 2 ATP + L-Glutamine + H2CO3 => 2 ADP + Phosphate + L-Glutamate + 2 H+ + Carbamoylphosphate | cytosol | 6.3.5.5 | haxi:HAALTHF_04080n or gvg:HMPREF0421_20758 or gvg:HMPREF0421_20757 | -
ASPCARBTRANS-RXN | Carbamoylphosphate + L-Aspartate => N-Carbamoyl-L-aspartate + Phosphate + H+ | cytosol | 2.1.3.2 | gvg:HMPREF0421_20748 | -
Dihydroorotase | H+ + N-Carbamoyl-L-aspartate <=> S-Dihydroorotate + H2O | cytosol | 3.5.2.3 | gvg:HMPREF0421_20749 | -
(S)-Dihydroorotate:Nad+ Oxidoreductase | NAD + S-Dihydroorotate <=> NADH + H+ + Orotate | cytosol | 1.3.1.14, 1.3.3.2 | gvg:HMPREF0421_20752 | -
OPRT | PPi + H+ + Orotidylic acid <=> Orotate + PRPP | cytosol | 2.4.2.10 | bla:BLA_0674 or gva:HMPREF0424_0921 | -
(S)-dihydroorotate:quinone oxidoreductase | Chinone + S-Dihydroorotate <=> Quinol + Orotate | cytosol | 1.3.5.2 | gvh:HMPREF9231_1161 | -
Cytidine-5'-Monophosphate Phosphoribohydrolase | H2O + CMP <=> Cytosine + alpha-D-Ribose 5-phosphate | cytosol | 3.2.2.10 | prag:EKN56_03970 | -
Cytidylate Kinase | ATP + CMP + H+ <=> ADP + CDP | cytosol | 2.7.4.14, 2.7.4.25 | oek:FFI11_013145 | -
ATP:pseudouridine 5'-phosphotransferase | Pseudouridine + ATP <=> Pseudouridine 5'-phosphate + ADP + H+ | cytosol | 2.7.1.83 | gvg:HMPREF0421_21148 | -
Dctp Deaminase | dCTP + H2O + H+ <=> NH3 + dUTP | cytosol | 3.5.4.13 | gvh:HMPREF9231_0072 | -
Dutp Pyrophosphatase | dUTP + H2O => PPi + 2 H+ + dUMP | cytosol | 3.6.1.19, 3.6.1.23 | gvh:HMPREF9231_1158 or hadh:FRZ61_49710 or cst:CLOST_0588 or gvg:HMPREF0421_20624 | -
5,10-Methylenetetrahydrofolate:dUMP C-methyltransferase | 5-10-Methylenetetrahydrofolate + dUMP => dTMP + Dihydrofolate | cytosol | 2.1.1.45 | gvg:HMPREF0421_20547 | -
5'-nucleotidase (dTMP) | H2O + dTMP => Thymidine + Phosphate | cytosol | 3.1.3.35, 3.1.3.5 | bih:BIP78_1623 | -
5'-Nucleotidase (Dump) | H2O + dUMP => Deoxyuridine + Phosphate | cytosol | 3.1.3.5 | bih:BIP78_1623 | -
5'-Nucleotidase (Dcmp) | H2O + dCMP => Deoxycytidine + Phosphate | cytosol | 3.1.3.-, 3.1.3.5 | bih:BIP78_1623 | -
Cytidine-5'-Monophosphate Phosphohydrolase | H2O + CMP => Cytidine + Phosphate | cytosol | 3.1.3.5, 3.1.3.91 | bih:BIP78_1623 | -
P1,P4-Bis(5'-Uridyl)-Tetraphosphate Uridylohydrolase | UppppU + H2O => UTP + H+ + UMP | cytosol | 3.6.1.17 | pas:Pars_2202 | -
CTP aminohydrolase | H2O + CTP + H+ <=> NH3 + UTP | cytosol | 3.5.4.13 | gvh:HMPREF9231_0072 | -
CTP synthase | H2O + ATP + L-Glutamine + UTP => ADP + Phosphate + L-Glutamate + CTP + 2 H+ | cytosol | 6.3.4.2 | gvg:HMPREF0421_21084 | -
Utp:Ammonia Ligase (Adp-Forming) | ATP + NH3 + UTP => ADP + Phosphate + CTP + 2 H+ | cytosol | 6.3.4.2 | gvg:HMPREF0421_21084 | -

Subsystem: Pyrimidine metabolism